One subsystem of SRR9220557.asm1 (Gibbons-Lab/2021_microbiome_course_data), a genome-scale metabolic model of an organism or community that the file does not name: 5 reactions and 4 genes.
The model file names no subsystems; reactions are grouped by the subsystem or pathway that their identifiers have in BiGG, VMH, KEGG or MetaCyc, so a group may be only a fragment of its pathway.

- N-Acetyl-D-mannosamine + H2O + Phosphoenolpyruvate <-> N-Acetylneuraminate + Phosphate in the cytosol. N-Acetylneuraminate pyruvate-lyase (EC 2.5.1.56), no gene assigned.
- 2 Undecaprenyl-diphospho-N-acetylmuramoyl-(N-acetylglucosamine)-L-ala-D-glu-meso-2,6-diaminopimeloyl-D-ala-D-ala [cytosol] -> 2 H+ [cytosol] + Two linked disacharide pentapeptide murein units (uncrosslinked, middle of chain) [periplasm] + 2 Undecaprenyl diphosphate [cytosol]. Murein polymerizing transglycosylase, encoded by k141_12_6 or k141_13_347 or k141_14_714 or k141_14_852 or (k141_12_6 and k141_13_347) or (k141_13_347 and k141_14_714).
- H2O + Two linked disacharide pentapeptide murein units (uncrosslinked, middle of chain) -> D-Alanine + Two linked disacharide pentapeptide and tetrapeptide murein units (uncrosslinked, middle of chain) in the periplasm. Murein D,D-carboxypeptidase (murein5p5p) (periplasm) (EC 3.4.16.4), no gene assigned.
- H2O + Two linked disacharide pentapeptide and tetrapeptide murein units (uncrosslinked, middle of chain) -> D-Alanine + Two linked disacharide tetrapeptide murein units (uncrosslinked, middle of chain) in the periplasm. Murein D,D-carboxypeptidase (murein5p4p) (periplasm) (EC 3.4.16.4), no gene assigned.
- H2O + Two linked disacharide tetrapeptide murein units (uncrosslinked, middle of chain) -> D-Alanine + Two linked disacharide tetrapeptide and tripeptide murein units (uncrosslinked, middle of chain) in the periplasm. Murein L,D-carboxypeptidase (murein4p4p) (periplasm) (EC 3.4.17.13), no gene assigned.

Subsystem: Murein Biosynthesis